Cysteine and methionine metabolism in Corynebacterium singulare
Subsystem of KBase model GCF_000833575.1, a genome-scale metabolic model of Corynebacterium singulare. It holds 14 reactions and 11 genes.
The model file names no subsystems; reactions are grouped by the subsystem or pathway that their identifiers have in BiGG, VMH, KEGG or MetaCyc, so a group may be only a fragment of its pathway.

1. acetyl-CoA:L-serine O-acetyltransferase, EC 2.3.1.30
   Acetyl-CoA + L-Serine -> CoA + O-Acetyl-L-serine  (cytosol)
   Genes: CSING_RS10765

2. O3-acetyl-L-serine:hydrogen-sulfide 2-amino-2-carboxyethyltransferase, EC 2.5.1.47, 2.5.1.65
   H2S + O-Acetyl-L-serine -> Acetate + L-Cysteine  (cytosol)
   Genes: CSING_RS10760 and CSING_RS01970

3. L-Cysteine hydrogen-sulfide-lyase (deaminating; pyruvate-forming), EC 4.1.99.1, 4.4.1.1, 4.4.1.28
   H2O + L-Cysteine -> NH3 + Pyruvate + H+ + H2S  (cytosol)
   Genes: CSING_RS10300

4. O4-succinyl-L-homoserine:hydrogen sulfide S-(3-amino-3-carboxypropyl)transferase, EC 2.5.1.-, 2.5.1.48
   H2S + O-Succinyl-L-homoserine -> Succinate + Homocysteine  (cytosol)
   Genes: CSING_RS02745

5. S-Adenosyl-L-methionine:L-homocysteine S-methyltransferase, EC 2.1.1.10
   S-Adenosyl-L-methionine + Homocysteine <-> S-Adenosyl-homocysteine + L-Methionine + H+  (cytosol)
   Genes: CSING_RS03300

6. S-Adenosyl-L-homocysteine homocysteinylribohydrolase, EC 3.2.2.9
   H2O + S-Adenosyl-homocysteine <-> Adenine + S-Ribosylhomocysteine  (cytosol)
   Genes: CSING_RS11750

7. Methylthioadenosine methylthioribohydrolase, EC 3.2.2.16, 3.2.2.9
   H2O + 5-Methylthioadenosine <-> Adenine + 5-Methylthio-D-ribose  (cytosol)
   Genes: CSING_RS11750

8. 5-Methyltetrahydropteroyltri-L-glutamate:L-homocysteine S-methyltransferase, EC 2.1.1.14
   Homocysteine + 5-Methyltetrahydropteroyltri-L-glutamate <-> L-Methionine + Tetrahydropteroyltri-L-glutamate  (cytosol)
   Genes: CSING_RS00110

9. ATP:L-methionine S-adenosyltransferase, EC 2.5.1.6
   H2O + ATP + L-Methionine -> Phosphate + PPi + S-Adenosyl-L-methionine + H+  (cytosol)
   Genes: CSING_RS06380

10. L-methionine:oxidized-thioredoxin S-oxidoreductase, EC 1.8.4.13, 1.8.4.14
   H2O + L-Methionine + trdox <-> L-Methionine S-oxide + trdrd  (cytosol)
   Genes: CSING_RS12260

11. O-acetyl-L-homoserine acetate-lyase (L-homocysteine forming)
   H2S2O3 + O-Acetyl-L-homoserine + trdrd -> Acetate + H+ + Sulfite + Homocysteine + trdox  (cytosol)
   Genes: CSING_RS02745

12. 5-Methyltetrahydrofolate:L-homocysteine S-methyltransferase, EC 2.1.1.13
   Homocysteine + 5-Methyltetrahydrofolate -> L-Methionine + Tetrahydrofolate  (cytosol)

13. O-acetyl-L-homoserine:hydrogen sulfide S-(3-amino-3-carboxypropyl)transferase, EC 2.5.1.49, 4.2.99.10
   H2S + O-Acetyl-L-homoserine -> Acetate + Homocysteine  (cytosol)
   Genes: CSING_RS02745

14. Acetyl-CoA:L-homoserine O-acetyltransferase, EC 2.3.1.31
   Acetyl-CoA + L-Homoserine -> CoA + O-Acetyl-L-homoserine  (cytosol)
   Genes: CSING_RS02740

Genes: CSING_RS10765, CSING_RS11750, CSING_RS03300, CSING_RS10760, CSING_RS01970, CSING_RS02745, CSING_RS00110, CSING_RS10300, CSING_RS06380, CSING_RS12260, CSING_RS02740